miBC2022_Anaerocaecibacter_muris_CLA_AA_M11-draft (thh32/MiMiC2): putrescine degradation III
Organism: an organism or community that the file does not name
43 reactions and 2 genes.

- H2O + NADP + 2,5-Dioxopentanoate <=> 2 H+ + 2-Oxoglutarate + NADPH in the cytosol. 2,5-dioxopentanoate:NADP+ 5-oxidoreductase (EC 1.2.1.3, 1.1.1.70), encoded by NODE_2_length_399085_cov_448.486211_332784_331486.
- H2O + NAD + Acetaldehyde => 2 H+ + NADH + Acetate in the cytosol. Acetaldehyde:NAD+ oxidoreductase (EC 1.2.1.3, 1.1.1.70), encoded by NODE_2_length_399085_cov_448.486211_332784_331486.
- 2 H+ + NADH + beta-Alanine <=> H2O + NAD + 3-Aminopropanal in the cytosol. 3-aminopropanal:NAD+ oxidoreductase (EC 1.2.1.3, 1.1.1.70), encoded by NODE_2_length_399085_cov_448.486211_332784_331486.
- H2O + NAD + D-Glyceraldehyde => 2 H+ + NADH + Glycerate in the cytosol. D-Glyceraldehyde:NAD+ oxidoreductase (EC 1.2.1.3, 1.1.1.70), encoded by NODE_2_length_399085_cov_448.486211_332784_331486.
- H2O + NADP + 4-Aminobutanal => 2 H+ + NADPH + GABA in the cytosol. 4-Aminobutyraldehyde:NAD+ oxidoreductase (EC 1.2.1.3, 1.1.1.70), encoded by NODE_2_length_399085_cov_448.486211_332784_331486.
- H2O + O2 + Tryptamine => H2O2 + NH3 + Indoleacetaldehyde in the cytosol. Tryptamine:oxygen oxidoreductase(deaminating)(flavin-containing) (EC 1.4.3.4, 1.4.3.9), encoded by NODE_4_length_245957_cov_455.858618_52632_51562.
- H2O + NAD + Indoleacetaldehyde <=> 2 H+ + NADH + Indoleacetate in the cytosol. Indole-3-acetaldehyde:NAD+ oxidoreductase (EC 1.2.1.3, 1.1.1.70), encoded by NODE_2_length_399085_cov_448.486211_332784_331486.
- H2O + O2 + Tyramine => H2O2 + NH3 + 4-Hydroxyphenylacetaldehyde in the cytosol. Tyramine:oxygen oxidoreductase(deaminating)(flavin-containing) (EC 1.4.3.4, 1.4.3.9), encoded by NODE_4_length_245957_cov_455.858618_52632_51562.
- H2O + O2 + Aminoacetone => H2O2 + NH3 + 2-Oxopropanal in the cytosol. Aminoacetone:oxygen oxidoreductase(deaminating)(flavin-containing) (EC 1.4.3.4, 1.4.3.9), encoded by NODE_4_length_245957_cov_455.858618_52632_51562.
- H2O + NAD + 2-Oxopropanal => Pyruvate + 2 H+ + NADH in the cytosol. ALDEHYDE DEHYDROGENASE (EC 1.2.1.3, 1.1.1.70), encoded by NODE_2_length_399085_cov_448.486211_332784_331486.
- H2O + O2 + Arterenol => H2O2 + NH3 + 3,4-Dihydroxymandelaldehyde in the cytosol. 4-[(1R)-2-Amino-1-hydroxyethyl]-1,2-benzenediol:oxygen oxidoreductase(deaminating)(flavin-containing) (EC 1.4.3.4, 1.4.3.9), encoded by NODE_4_length_245957_cov_455.858618_52632_51562.
- H2O + NAD + 3,4-Dihydroxymandelaldehyde <=> 2 H+ + NADH + Dihydroxymandelic acid in the cytosol. 3,4-Dihydroxymandelaldehyde:NAD+ oxidoreductase (EC 1.2.1.3, 1.1.1.70), encoded by NODE_2_length_399085_cov_448.486211_332784_331486.
- H2O + NAD + 4-Aminobutanal => 2 H+ + NADH + GABA in the cytosol. 4-aminobutanal:NAD+ 1-oxidoreductase (EC 1.2.1.3, 1.1.1.70), encoded by NODE_2_length_399085_cov_448.486211_332784_331486.
- H2O + O2 + Phenethylamine => H2O2 + NH3 + alpha-Tolualdehyde in the cytosol. Phenethylamine:oxygen oxidoreductase (deaminating) (EC 1.4.3.4, 1.4.3.9), encoded by NODE_4_length_245957_cov_455.858618_52632_51562.
- H2O + O2 + Serotonin => H2O2 + NH3 + 5-Hydroxyindoleacetaldehyde in the cytosol. 5-Hydroxytryptamine:oxygen oxidoreductase(deaminating)(flavin-containing) (EC 1.4.3.4, 1.4.3.9), encoded by NODE_4_length_245957_cov_455.858618_52632_51562.
- H2O + NAD + 5-Hydroxyindoleacetaldehyde <=> 2 H+ + NADH + 5-Hydroxyindoleacetate in the cytosol. 5-Hydroxyindoleacetaldehyde:NAD+ oxidoreductase (EC 1.2.1.3, 1.1.1.70), encoded by NODE_2_length_399085_cov_448.486211_332784_331486.
- H2O + O2 + L-Adrenaline => H2O2 + 3,4-Dihydroxymandelaldehyde + Methanamine in the cytosol. 4-[(1R)-1-Hydroxy-2-(methylamino)ethyl]-1,2-benzenediol:oxygen oxidoreductase(deaminating)(flavin-containing) (EC 1.4.3.4, 1.4.3.9), encoded by NODE_4_length_245957_cov_455.858618_52632_51562.
- H2O + NAD + 2-Propyn-1-al <=> 2 H+ + NADH + Propynoate in the cytosol. 2-Propyn-1-al:NAD+ oxidoreductase (EC 1.2.1.3, 1.1.1.70), encoded by NODE_2_length_399085_cov_448.486211_332784_331486.
- 2 H2O + NAD + Glucurone => 3 H+ + NADH + D-Glucarate in the cytosol. D-Glucuronolactone:NAD+ oxidoreductase (EC 1.2.1.3, 1.1.1.70), encoded by NODE_2_length_399085_cov_448.486211_332784_331486.
- H2O + NAD + 4-Trimethylammoniobutanal <=> 2 H+ + NADH + gamma-butyrobetaine in the cytosol. 4-Trimethylammoniobutanal:NAD+ 1-oxidoreductase (EC 1.2.1.3, 1.1.1.70), encoded by NODE_2_length_399085_cov_448.486211_332784_331486.
- H2O + NAD + 3-Oxo-2-methylpropanoate <=> 2 H+ + NADH + Methylmalonate in the cytosol. (S)-Methylmalonate semialdehyde:NAD+ oxidoreductase (EC 1.2.1.3, 1.1.1.70), encoded by NODE_2_length_399085_cov_448.486211_332784_331486.
- H2O + O2 + N-Acetylputrescine => H2O2 + NH3 + N4-Acetylaminobutanal in the cytosol. N-Acetylputrescine:oxygen oxidoreductase(deaminating)(flavin-containing) (EC 1.4.3.4, 1.4.3.9), encoded by NODE_4_length_245957_cov_455.858618_52632_51562.
- H2O + NAD + N4-Acetylaminobutanal <=> 2 H+ + NADH + 4-Acetamidobutanoate in the cytosol. N4-Acetylaminobutanal:NAD+ oxidoreductase (EC 1.2.1.3, 1.1.1.70), encoded by NODE_2_length_399085_cov_448.486211_332784_331486.
- H2O + NAD + Imidazole acetaldehyde <=> 2 H+ + NADH + 4-Imidazoleacetate in the cytosol. Imidazole acetaldehyde:NAD+ oxidoreductase (EC 1.2.1.3, 1.1.1.70), encoded by NODE_2_length_399085_cov_448.486211_332784_331486.
- H2O + O2 + Dopamine => H2O2 + NH3 + Protocatechuatealdehyde in the cytosol. 4-(2-Aminoethyl)-1,2-benzenediol:oxygen oxidoreductase(deaminating)(flavin-containing) (EC 1.4.3.4, 1.4.3.9), encoded by NODE_4_length_245957_cov_455.858618_52632_51562.
- H2O + NAD + Protocatechuatealdehyde <=> 2 H+ + NADH + Homoprotocatechuate in the cytosol. 3,4-Dihydroxyphenylacetaldehyde:NAD+ oxidoreductase (EC 1.2.1.3, 1.1.1.70), encoded by NODE_2_length_399085_cov_448.486211_332784_331486.
- H2O + NAD + 3alpha,7alpha-Dihydroxy-5beta-cholestan-26-al <=> 2 H+ + NADH + 3alpha,7alpha-Dihydroxy-5beta-cholestanate in the cytosol. 3alpha,7alpha-Dihydroxy-5beta-cholestan-26-al:NAD+ oxidoreductase (EC 1.2.1.3, 1.1.1.70), encoded by NODE_2_length_399085_cov_448.486211_332784_331486.
- H2O + O2 + 3-Methylhistamine => H2O2 + NH3 + Methylimidazoleacetaldehyde in the cytosol. N-Methylhistamine:oxygen oxidoreductase (deaminating) (copper-containing) (EC 1.4.3.4, 1.4.3.9), encoded by NODE_4_length_245957_cov_455.858618_52632_51562.
- H2O + O2 + 3-Methoxytyramine => H2O2 + NH3 + 3-Methoxy-4-hydroxyphenylacetaldehyde in the cytosol. 3-Methoxytyramine:oxygen oxidoreductase (deaminating) (copper-containing) (EC 1.4.3.4, 1.4.3.9), encoded by NODE_4_length_245957_cov_455.858618_52632_51562.
- H2O + O2 + L-Normetanephrine => H2O2 + NH3 + 3-Methoxy-4-hydroxyphenylglycolaldehyde in the cytosol. L-Normetanephrine:oxygen oxidoreductase (deaminating) (copper-containing) (EC 1.4.3.4, 1.4.3.9), encoded by NODE_4_length_245957_cov_455.858618_52632_51562.
- H2O + NAD + 3-Methoxy-4-hydroxyphenylglycolaldehyde <=> 2 H+ + NADH + Vanillylmandelic acid in the cytosol. 3-Methoxy-4-hydroxyphenylglycolaldehyde:NAD+ oxidoreductase (EC 1.2.1.3, 1.1.1.70), encoded by NODE_2_length_399085_cov_448.486211_332784_331486.
- H2O + O2 + L-Metanephrine => H2O2 + Methanamine + 3-Methoxy-4-hydroxyphenylglycolaldehyde in the cytosol. L-Metanephrine:oxygen oxidoreductase (deaminating) (flavin-containing) (EC 1.4.3.4, 1.4.3.9), encoded by NODE_4_length_245957_cov_455.858618_52632_51562.
- O2 + 3-Hydroxykynurenamine => H2O2 + NH3 + Quinoline-4,8-diol in the cytosol. 3-Hydroxykynurenamine:oxygen oxidoreductase(deaminating)(flavin-containing) (EC 1.4.3.4, 1.4.3.9), encoded by NODE_4_length_245957_cov_455.858618_52632_51562.
- O2 + 5-Hydroxykynurenamine => H2O2 + NH3 + Quinoline-4,6-diol in the cytosol. 5-Hydroxykynurenamine:oxygen oxidoreductase(deaminating)(flavin-containing) (EC 1.4.3.4, 1.4.3.9), encoded by NODE_4_length_245957_cov_455.858618_52632_51562.
- H2O + NAD + 2-Chloroethanal <=> 2 H+ + NADH + Chloroacetic acid in the cytosol. Chloroacetaldehyde:NAD+ oxidoreductase (EC 1.2.1.3, 1.1.1.70), encoded by NODE_2_length_399085_cov_448.486211_332784_331486.
- H2O + NAD + Perillaldehyde <=> 2 H+ + NADH + Perillic acid in the cytosol. Aldehyde:NAD+ oxidoreductase (EC 1.2.1.3, 1.1.1.70), encoded by NODE_2_length_399085_cov_448.486211_332784_331486.
- H2O + NAD + octanal <=> 2 H+ + NADH + octanoate in the cytosol. 1-octanal dehydrogenase (NAD+) (EC 1.2.1.3, 1.1.1.70), encoded by NODE_2_length_399085_cov_448.486211_332784_331486.
- H2O + NAD + 1-Octanal <=> 2 H+ + NADH + octanoate in the cytosol. fatty aldehyde dehydrogenase (EC 1.2.1.3, 1.1.1.70), encoded by NODE_2_length_399085_cov_448.486211_332784_331486.
- H2O + O2 + Didemethylcitalopram => H2O2 + NH3 + Citalopram aldehyde in the cytosol. didemethylcitalopram:oxygen oxidoreductase(deaminating)(flavin-containing) (EC 1.4.3.4, 1.4.3.9), encoded by NODE_4_length_245957_cov_455.858618_52632_51562.
- H2O + O2 + Citalopram => H2O2 + Citalopram aldehyde + (CH3)2NH in the cytosol. Citalopram:oxygen oxidoreductase(deaminating)(flavin-containing) (EC 1.4.3.4, 1.4.3.9), encoded by NODE_4_length_245957_cov_455.858618_52632_51562.
- H2O + O2 + Demethylcitalopram => H2O2 + Methanamine + Citalopram aldehyde in the cytosol. Demethylcitalopram:oxygen oxidoreductase(deaminating)(flavin-containing) (EC 1.4.3.4, 1.4.3.9), encoded by NODE_4_length_245957_cov_455.858618_52632_51562.
- H2O + NADP + Acetaldehyde => 2 H+ + NADPH + Acetate in the cytosol. aldehyde dehydrogenase, putative / antiquitin, putative (EC 1.2.1.3, 1.1.1.70), encoded by NODE_2_length_399085_cov_448.486211_332784_331486.
- H2O + NAD + 3-Butyn-1-al <=> 2 H+ + NADH + 3-Butynoate in the cytosol. 3-Butyn-1-al:NAD+ oxidoreductase (EC 1.2.1.3, 1.1.1.70), encoded by NODE_2_length_399085_cov_448.486211_332784_331486.